RA10 (SystemsBioinformatics/pub-data): adenosylcobalamin salvage from cobinamide I
Organism: Pseudomonas putida KT2440
4 reactions and 3 genes.

1. cobinamide adenosyltransferase, EC 2.5.1.17
   ATP + cobinamide → adenosylcobinamide + PPPi  (system)
   Genes: PP_1672

2. ATP:adenosylcobinamide phosphotransferase, EC 2.7.1.156
   adenosylcobinamide + ATP → adenosyl-cobinamide phosphate + ADP + H+  (system)
   Genes: PP_1678

3. cobinamide phosphate guanylyltransferase;GTP:adenosylcobinamide-phosphate guanylyltransferase, EC 2.7.7.62
   adenosyl-cobinamide phosphate + GTP + H+ → adenosylcobinamide-GDP + diphosphate  (system)
   Genes: PP_1678

4. nicotinate D-ribonucleotide:5,6-dimethylbenzimidazole phospho-D-ribosyltransferase;nicotinate-nucleotide--dimethylbenzimidazole phosphoribosyltransferase, EC 2.4.2.21
   5,6-dimethylbenzimidazole + beta-nicotinate D-ribonucleotide → alpha-ribazole 5'-phosphate + nicotinate + H+  (system)
   Genes: PP_1679